One subsystem of syneco_glucose_bofdat (SBGlab/GEM-Synechococcus-elongatus-PCC-7942-iMS837), a genome-scale metabolic model of Synechococcus elongatus PCC 7942 = FACHB-805: 6 reactions and 7 genes.
The model file names no subsystems; reactions are grouped by the subsystem or pathway that their identifiers have in BiGG, VMH, KEGG or MetaCyc, so a group may be only a fragment of its pathway.

reaction | equation | compartment | EC | gene rule | PMID
ATP:2-amino-4-hydroxy-6-hydroxymethyl-7,8-dihydropteridine 6'-pyrophosphotransferase | 2-Amino-4-hydroxy-6-hydroxymethyl-7,8-dihydropteridine + ATP <-> 2-Amino-7,8-dihydro-4-hydroxy-6-(diphosphooxymethyl)pteridine + AMP + H+ | cytosol | - | Synpcc7942_2272 | -
7,8-dihydropteroate synthase | 2-Amino-7,8-dihydro-4-hydroxy-6-(diphosphooxymethyl)pteridine + 4-Aminobenzoate -> Dihydropteroate + Diphosphate | cytosol | 2.5.1.15 | Synpcc7942_2303 | -
Glycine Cleavage System | Glycine + NAD+ + Tetrahydrofolate -> CO2 + 5,10-Methylenetetrahydrofolate + NADH + ammonium ion | cytosol | 1.4.4.2, 1.8.1.4, 2.1.2.10 | Synpcc7942_2046 and Synpcc7942_2047 and Synpcc7942_2308 | -
Methylenetetrahydrofolate dehydrogenase (NADP) | 5,10-Methylenetetrahydrofolate + NADP+ <-> 5,10-Methenyltetrahydrofolate + NADPH | cytosol | 1.5.1.5 | Synpcc7942_0777 | -
Methenyltetrahydrofolate cyclohydrolase | H2O + 5,10-Methenyltetrahydrofolate <-> 10-Formyltetrahydrofolate + H+ | cytosol | 1.5.1.15, 3.5.4.9 | Synpcc7942_0777 | -
Formyltetrahydrofolate deformylase | 10-Formyltetrahydrofolate + H2O -> Formate + H+ + Tetrahydrofolate | cytosol | 3.5.1.10 | Synpcc7942_1008 | -

Subsystem: Folate Metabolism